Thiomicrospira denitrificans ATCC 33889 SEED model (ModelSEED/ProjectNotebooks): Histidine Biosynthesis
Organism: Sulfurimonas denitrificans DSM 1251
9 reactions and 8 genes.

- 2-Oxoglutarate + L-histidinol-phosphate <=> L-Glutamate + imidazole acetol-phosphate in the cytosol. 5-Amino-2-oxopentanoate:2-oxoglutarate aminotransferase (EC 2.6.1.9), encoded by peg.1661.
- H2O + L-histidinol-phosphate => Phosphate + H+ + L-Histidinol in the cytosol. L-Histidinol-phosphate phosphohydrolase (EC 3.1.3.15), encoded by peg.1957.
- NAD + L-Histidinol <=> NADH + H+ + L-Histidinal in the cytosol. L-Histidinol:NAD+ oxidoreductase (EC 1.1.1.23), encoded by peg.1686.
- H2O + NAD + L-Histidinal <=> NADH + 2 H+ + L-Histidine in the cytosol. L-Histidinal:NAD+ oxidoreductase (EC 1.1.1.23), encoded by peg.1686.
- ATP + PRPP => PPi + Phosphoribosyl-ATP in the cytosol. 1-(5-Phospho-D-ribosyl)-ATP:pyrophosphate phosphoribosyl-transferase (EC 2.4.2.17), encoded by peg.1230.
- H2O + Phosphoribosyl-ATP => PPi + Phosphoribosyl-AMP in the cytosol. Phosphoribosyl-ATP pyrophosphohydrolase (EC 3.6.1.31), encoded by peg.1966.
- H2O + Phosphoribosyl-AMP <=> phosphoribosylformiminoaicar-phosphate in the cytosol. 1-(5-phospho-D-ribosyl)-AMP 1,6-hydrolase (EC 3.5.4.19), encoded by peg.1966.
- L-Glutamine + phosphoribulosylformimino-AICAR-phosphate => L-Glutamate + H+ + D-erythro-imidazol-glycerol-phosphate + AICAR in the cytosol. Imidazole-glycerol-3-phosphate synthase (EC 2.4.2.-), encoded by peg.1202 and peg.813.
- D-erythro-imidazol-glycerol-phosphate => H2O + imidazole acetol-phosphate in the cytosol. D-erythro-1-(Imidazol-4-yl)glycerol 3-phosphate hydro-lyase (EC 4.2.1.19), encoded by peg.1912.